# Porphyrin metabolism - Pseudomonas aeruginosa NCGM 1900
KEGG pathway paeb00860
Organism: Pseudomonas aeruginosa NCGM 1900 (Prokaryotes > Bacteria > other Gammaproteobacteria > Pseudomonas)
The steps and any description are KEGG's general ones. This genome's genes are matched to them by orthology.
Class: Metabolism > Metabolism of cofactors and vitamins

Heme biosynthesis, plants and bacteria, glutamate => heme (module M00121, complete in this genome):
Step 1: L-Glutamate => L-Glutamyl-tRNA(Glu). tRNA(Glu) + L-Glutamate + ATP <=> L-Glutamyl-tRNA(Glu) + Diphosphate + AMP (R05578, EC 6.1.1.17). Catalysed by glutamyl-tRNA synthetase: gltX (NCGM1900_3161).
Step 2: L-Glutamyl-tRNA(Glu) => (S)-4-Amino-5-oxopentanoate. L-Glutamyl-tRNA(Glu) + NADPH + H+ <=> (S)-4-Amino-5-oxopentanoate + tRNA(Glu) + NADP+ (R04109, EC 1.2.1.70). Catalysed by glutamyl-tRNA reductase: hemA (NCGM1900_5376).
Step 3: (S)-4-Amino-5-oxopentanoate => 5-Aminolevulinate. 5-Aminolevulinate <=> (S)-4-Amino-5-oxopentanoate (R02272, EC 5.4.3.8). Catalysed by glutamate-1-semialdehyde 2,1-aminomutase: NCGM1900_0872, hemL (NCGM1900_0986), NCGM1900_6382.
Step 4: 5-Aminolevulinate => Porphobilinogen. 2 5-Aminolevulinate <=> Porphobilinogen + 2 H2O (R00036, EC 4.2.1.24). Catalysed by porphobilinogen synthase: hemB (NCGM1900_6041).
Step 5: Porphobilinogen => Hydroxymethylbilane. 4 Porphobilinogen + H2O <=> Hydroxymethylbilane + 4 Ammonia (R00084, EC 2.5.1.61). Catalysed by hydroxymethylbilane synthase: hemC (NCGM1900_6059).
Step 6: Hydroxymethylbilane => Uroporphyrinogen III. Hydroxymethylbilane <=> Uroporphyrinogen III + H2O (R03165, EC 4.2.1.75). Catalysed by uroporphyrinogen-III synthase: hemD (NCGM1900_6058).
Step 7: Uroporphyrinogen III => Coproporphyrinogen III. Uroporphyrinogen III <=> Coproporphyrinogen III + 4 CO2 (R03197, EC 4.1.1.37). Catalysed by uroporphyrinogen decarboxylase: hemE (NCGM1900_5789).
Step 8: Coproporphyrinogen III => Protoporphyrinogen IX. Coproporphyrinogen III + Oxygen <=> Protoporphyrinogen IX + 2 CO2 + 2 H2O (R03220, EC 1.3.3.3). Catalysed by coproporphyrinogen III oxidase: hemF (NCGM1900_0022). Alternatively: Coproporphyrinogen III + 2 S-Adenosyl-L-methionine <=> Protoporphyrinogen IX + 2 CO2 + 2 L-Methionine + 2 5'-Deoxyadenosine (R06895, EC 1.3.98.3). Catalysed by oxygen-independent coproporphyrinogen III oxidase: hemN (NCGM1900_5034).
Step 9: Protoporphyrinogen IX => Protoporphyrin. Reaction R03222 or R09489 or R12605. No gene is listed for this step.
Step 10: Protoporphyrin => Heme. Protoporphyrin + Fe2+ <=> Heme + 2 H+ (R00310, EC 4.98.1.1). Catalysed by protoporphyrin/coproporphyrin ferrochelatase: hemH (NCGM1900_5365).

Cobalamin biosynthesis, cobyrinate a,c-diamide => cobalamin (module M00122, complete in this genome):
Step 1: Cob(II)yrinate a,c diamide => Adenosyl cobyrinate a,c diamide. 2 ATP + 2 Cob(II)yrinate a,c diamide + [Reduced NADPH---hemoprotein reductase] <=> 2 Triphosphate + 2 Adenosyl cobyrinate a,c diamide + [Oxidized NADPH---hemoprotein reductase] (R12184, EC 2.5.1.17). Catalysed by cob(I)alamin adenosyltransferase: NCGM1900_2228; cob(I)alamin adenosyltransferase: cobO (NCGM1900_5302).
Step 2: Adenosyl cobyrinate a,c diamide => Adenosyl cobyrinate hexaamide. Adenosyl cobyrinate a,c diamide + 4 L-Glutamine + 4 ATP + 4 H2O <=> Adenosyl cobyrinate hexaamide + 4 L-Glutamate + 4 Orthophosphate + 4 ADP (R05225, EC 6.3.5.10). Catalysed by adenosylcobyric acid synthase: cobQ (NCGM1900_5297).
Step 3: Adenosyl cobyrinate hexaamide => Adenosyl cobinamide. ATP + Adenosyl cobyrinate hexaamide + (R)-1-Aminopropan-2-ol <=> ADP + Orthophosphate + Adenosyl cobinamide (R07302, EC 6.3.1.10). Catalysed by cobalamin biosynthesis protein CobC: cobC (NCGM1900_5298); adenosylcobinamide-phosphate synthase: cobD (NCGM1900_5299).
Step 4: Adenosyl cobinamide => Adenosyl cobinamide phosphate. Adenosyl cobinamide + ATP <=> Adenosyl cobinamide phosphate + ADP (R05221, EC 2.7.1.156). Catalysed by adenosylcobinamide kinase / adenosylcobinamide-phosphate guanylyltransferase: cobU (NCGM1900_5296). Alternatively: Adenosyl cobinamide + GTP <=> Adenosyl cobinamide phosphate + GDP (R06558, EC 2.7.1.156). Catalysed by adenosylcobinamide kinase / adenosylcobinamide-phosphate guanylyltransferase: cobU.
  Alternative to steps 3-4: Adenosyl cobyrinate hexaamide => Adenosyl cobinamide phosphate. Adenosyl cobyrinate hexaamide + D-1-Aminopropan-2-ol O-phosphate + ATP <=> Adenosyl cobinamide phosphate + ADP + Orthophosphate (R06529, EC 6.3.1.10). Catalysed by cobalamin biosynthesis protein CobC: cobC; adenosylcobinamide-phosphate synthase: cobD.
Step 5: Adenosyl cobinamide phosphate => Adenosine-GDP-cobinamide. Adenosyl cobinamide phosphate + GTP <=> Adenosine-GDP-cobinamide + Diphosphate (R05222, EC 2.7.7.62). Catalysed by adenosylcobinamide kinase / adenosylcobinamide-phosphate guanylyltransferase: cobU.
Step 6: New starting compound: Dimethylbenzimidazole => N1-(5-Phospho-alpha-D-ribosyl)-5,6-dimethylbenzimidazole. Nicotinate D-ribonucleotide + Dimethylbenzimidazole <=> Nicotinate + N1-(5-Phospho-alpha-D-ribosyl)-5,6-dimethylbenzimidazole + H+ (R04148, EC 2.4.2.21). Catalysed by nicotinate-nucleotide--dimethylbenzimidazole phosphoribosyltransferase: cobT (NCGM1900_5295).
Step 7: N1-(5-Phospho-alpha-D-ribosyl)-5,6-dimethylbenzimidazole => alpha-Ribazole. N1-(5-Phospho-alpha-D-ribosyl)-5,6-dimethylbenzimidazole + H2O <=> alpha-Ribazole + Orthophosphate (R04594, EC 3.1.3.73). Catalysed by alpha-ribazole phosphatase: cobC (NCGM1900_5294).
Step 8: Adenosine-GDP-cobinamide + alpha-Ribazole => Cobamide coenzyme. Cobamide coenzyme + GMP <=> Adenosine-GDP-cobinamide + alpha-Ribazole (R05223, EC 2.7.8.26). Catalysed by adenosylcobinamide-GDP ribazoletransferase: cobS (NCGM1900_5293).

Siroheme biosynthesis, glutamyl-tRNA => siroheme (module M00846, complete in this genome):
Step 1: L-Glutamyl-tRNA(Glu) => (S)-4-Amino-5-oxopentanoate. Reaction R04109 (hemA), as in step 2 of module M00121.
Step 2: (S)-4-Amino-5-oxopentanoate => 5-Aminolevulinate. Reaction R02272 (NCGM1900_0872, hemL, NCGM1900_6382), as in step 3 of module M00121.
Step 3: 5-Aminolevulinate => Porphobilinogen. Reaction R00036 (hemB), as in step 4 of module M00121.
Step 4: Porphobilinogen => Hydroxymethylbilane. Reaction R00084 (hemC), as in step 5 of module M00121.
Step 5: Hydroxymethylbilane => Uroporphyrinogen III. Reaction R03165 (hemD), as in step 6 of module M00121.
Step 6: Uroporphyrinogen III => Precorrin 2. 2 S-Adenosyl-L-methionine + Uroporphyrinogen III <=> 2 S-Adenosyl-L-homocysteine + Precorrin 2 (R03194, EC 2.1.1.107). Catalysed by uroporphyrin-III C-methyltransferase / precorrin-2 dehydrogenase / sirohydrochlorin ferrochelatase: cysG (NCGM1900_3903); uroporphyrin-III C-methyltransferase: nirE (NCGM1900_0522), cobA (NCGM1900_4785); uroporphyrin-III C-methyltransferase: hemX (NCGM1900_6057).
Step 7: Precorrin 2 => Sirohydrochlorin. Precorrin 2 + NAD+ <=> Sirohydrochlorin + NADH + H+ (R03947, EC 1.3.1.76). Catalysed by uroporphyrin-III C-methyltransferase / precorrin-2 dehydrogenase / sirohydrochlorin ferrochelatase: cysG.
Step 8: Sirohydrochlorin => Siroheme. Siroheme + 2 H+ <=> Fe2+ + Sirohydrochlorin (R02864, EC 4.99.1.4). Catalysed by uroporphyrin-III C-methyltransferase / precorrin-2 dehydrogenase / sirohydrochlorin ferrochelatase: cysG.

Cobalamin biosynthesis, anaerobic, uroporphyrinogen III => sirohydrochlorin => cobyrinate a,c-diamide (module M00924, partly present):
Step 1: Uroporphyrinogen III => Precorrin 2. Reaction R03194 (cysG, nirE, cobA, hemX), as in step 6 of module M00846.
Step 2: Precorrin 2 => Sirohydrochlorin. Reaction R03947 (cysG), as in step 7 of module M00846.
Step 3: Sirohydrochlorin => Cobalt-sirohydrochlorin. Reaction R05807. No gene is listed for this step.
Step 4: Cobalt-sirohydrochlorin => Cobalt-factor III. Cobalt-sirohydrochlorin + S-Adenosyl-L-methionine <=> Cobalt-factor III + S-Adenosyl-L-homocysteine (R05808, EC 2.1.1.151). Catalysed by precorrin-2/cobalt-factor-2 C20-methyltransferase: cobI (NCGM1900_3407).
Step 5: Cobalt-factor III => Cobalt-precorrin 4. S-Adenosyl-L-methionine + Cobalt-factor III + Reduced acceptor <=> S-Adenosyl-L-homocysteine + Cobalt-precorrin 4 + Acceptor (R11580, EC 2.1.1.272). Catalysed by cobalt-precorrin 5A hydrolase / cobalt-factor III methyltransferase / precorrin-3B C17-methyltransferase: cobJ (NCGM1900_3408).
Step 6: Cobalt-precorrin 4 => Cobalt-precorrin 5A. Cobalt-precorrin 4 + S-Adenosyl-L-methionine <=> Cobalt-precorrin 5A + S-Adenosyl-L-homocysteine (R05810, EC 2.1.1.271). Catalysed by precorrin-4/cobalt-precorrin-4 C11-methyltransferase: cobM (NCGM1900_3360).
Step 7: Cobalt-precorrin 5A => Cobalt-precorrin 5B. Cobalt-precorrin 5A + H2O <=> Cobalt-precorrin 5B + Acetaldehyde (R07772, EC 3.7.1.12). Catalysed by cobalt-precorrin 5A hydrolase: NCGM1900_3361; cobalt-precorrin 5A hydrolase / cobalt-factor III methyltransferase / precorrin-3B C17-methyltransferase: cobJ.
Step 8: Cobalt-precorrin 5B => Cobalt-precorrin 6. Cobalt-precorrin 5B + S-Adenosyl-L-methionine <=> Cobalt-precorrin 6 + S-Adenosyl-L-homocysteine (R07773, EC 2.1.1.195). Catalysed by cobalt-precorrin-5B (C1)-methyltransferase: cbiD (NCGM1900_3403).
Step 9: Cobalt-precorrin 6 => Cobalt-dihydro-precorrin 6. Cobalt-precorrin 6 + NADH + H+ <=> Cobalt-dihydro-precorrin 6 + NAD+ (R05812, EC 1.3.1.106). Catalysed by precorrin-6A/cobalt-precorrin-6A reductase: cobK (NCGM1900_3402).
Step 10: Cobalt-dihydro-precorrin 6 => Cobalt-precorrin 7. Cobalt-dihydro-precorrin 6 + S-Adenosyl-L-methionine <=> Cobalt-precorrin 7 + S-Adenosyl-L-homocysteine + CO2 (R07774, EC 2.1.1.196). Catalysed by precorrin-6B C5,15-methyltransferase / cobalt-precorrin-6B C5,C15-methyltransferase: cobL (NCGM1900_3404).
Step 11: Cobalt-precorrin 7 => Cobalt-precorrin 8. Cobalt-precorrin 7 + S-Adenosyl-L-methionine <=> Cobalt-precorrin 8 + S-Adenosyl-L-homocysteine (R07775, EC 2.1.1.289). Catalysed by precorrin-6B C5,15-methyltransferase / cobalt-precorrin-6B C5,C15-methyltransferase: cobL.
Step 12: Cobalt-precorrin 8 <=> Cobyrinate (R05814, EC 5.4.99.60). Catalysed by precorrin-8X/cobalt-precorrin-8 methylmutase: NCGM1900_3406.
Step 13: Cobyrinate => Cob(II)yrinate a,c diamide. Cobyrinate + 2 L-Glutamine + 2 ATP + 2 H2O <=> Cob(II)yrinate a,c diamide + 2 L-Glutamate + 2 ADP + 2 Orthophosphate (R05815, EC 6.3.5.11). Catalysed by cobyrinic acid a,c-diamide synthase: cobB (NCGM1900_5301).

Cobalamin biosynthesis, aerobic, uroporphyrinogen III => precorrin 2 => cobyrinate a,c-diamide (module M00925, partly present):
Step 1: Uroporphyrinogen III => Precorrin 2. Reaction R03194 (cysG, nirE, cobA, hemX), as in step 6 of module M00846.
Step 2: Precorrin 2 => Precorrin 3A. S-Adenosyl-L-methionine + Precorrin 2 <=> S-Adenosyl-L-homocysteine + Precorrin 3A + H+ (R03948, EC 2.1.1.130). Catalysed by precorrin-2/cobalt-factor-2 C20-methyltransferase: cobI.
Step 3: Precorrin 3A => Precorrin 3B. Precorrin 3A + Oxygen + NADH + H+ <=> Precorrin 3B + NAD+ + H2O (R05217, EC 1.14.13.83). Catalysed by precorrin-3B synthase: NCGM1900_3405.
Step 4: Precorrin 3B => Precorrin 4. S-Adenosyl-L-methionine + Precorrin 3B <=> S-Adenosyl-L-homocysteine + Precorrin 4 (R05180, EC 2.1.1.131). Catalysed by cobalt-precorrin 5A hydrolase / cobalt-factor III methyltransferase / precorrin-3B C17-methyltransferase: cobJ.
Step 5: Precorrin 4 => Precorrin 5. S-Adenosyl-L-methionine + Precorrin 4 <=> S-Adenosyl-L-homocysteine + Precorrin 5 (R05181, EC 2.1.1.133). Catalysed by precorrin-4/cobalt-precorrin-4 C11-methyltransferase: cobM.
Step 6: Precorrin 5 => Precorrin 6X. Reaction R05219. No gene is listed for this step.
Step 7: Precorrin 6X => Precorrin 6Y. Precorrin 6Y + NADP+ <=> Precorrin 6X + NADPH + H+ (R05150, EC 1.3.1.54). Catalysed by precorrin-6A/cobalt-precorrin-6A reductase: cobK.
Step 8: Precorrin 6Y => Precorrin 8X. 2 S-Adenosyl-L-methionine + Precorrin 6Y <=> 2 S-Adenosyl-L-homocysteine + Precorrin 8X + CO2 (R05149, EC 2.1.1.132). Catalysed by precorrin-6B C5,15-methyltransferase / cobalt-precorrin-6B C5,C15-methyltransferase: cobL.
Step 9: Precorrin 8X <=> Hydrogenobyrinate (R05177, EC 5.4.99.61). Catalysed by precorrin-8X/cobalt-precorrin-8 methylmutase: NCGM1900_3406.
Step 10: Hydrogenobyrinate => Hydrogenobyrinate a,c diamide. Hydrogenobyrinate + 2 L-Glutamine + 2 ATP + 2 H2O <=> Hydrogenobyrinate a,c diamide + 2 Orthophosphate + 2 L-Glutamate + 2 ADP (R05224, EC 6.3.5.9). Catalysed by cobyrinic acid a,c-diamide synthase: cobB.
Step 11: Hydrogenobyrinate a,c diamide => Cob(II)yrinate a,c diamide. Hydrogenobyrinate a,c diamide + Cobalt ion + ATP + H2O <=> Cob(II)yrinate a,c diamide + Orthophosphate + ADP + H+ (R05227, EC 6.6.1.2). Catalysed by cobaltochelatase CobN: cobN (NCGM1900_3365), cobN (NCGM1900_4562).

Further reactions:
  Coproporphyrin III => Fe-coproporphyrin III. Fe-coproporphyrin III + 2 H+ <=> Coproporphyrin III + Fe2+ (R11329, EC 4.99.1.9). Catalysed by protoporphyrin/coproporphyrin ferrochelatase: hemH.
  Siroheme => 12,18-Didecarboxysiroheme. Siroheme <=> 12,18-Didecarboxysiroheme + 2 CO2 (R12000, EC 4.1.1.111). Catalysed by siroheme decarboxylase: nirH (NCGM1900_0524), nirG (NCGM1900_0525), nirL (NCGM1900_0526), nirD (NCGM1900_0527).
  Cob(I)yrinate a,c diamide => Adenosyl cobyrinate a,c diamide. Cob(I)yrinate a,c diamide + ATP <=> Adenosyl cobyrinate a,c diamide + Triphosphate (R05220, EC 2.5.1.17). Catalysed by cob(I)alamin adenosyltransferase: NCGM1900_2228; cob(I)alamin adenosyltransferase: cobO.
  Uroporphyrinogen I => Coproporphyrinogen I. Uroporphyrinogen I <=> Coproporphyrinogen I + 4 CO2 (R04972, EC 4.1.1.37). Catalysed by uroporphyrinogen decarboxylase: hemE.
  Protoporphyrin => Magnesium protoporphyrin. ATP + Protoporphyrin + Magnesium cation + H2O <=> ADP + Orthophosphate + Magnesium protoporphyrin + 2 H+ (R03877, EC 6.6.1.1). Catalysed by magnesium chelatase subunit I: NCGM1900_3367.
  Fe2+ => Fe3+. Oxygen + 4 Fe2+ + 4 H+ <=> 4 Fe3+ + 2 H2O (R00078, EC 1.16.3.1). Catalysed by bacterioferritin: bfrA (NCGM1900_0724), bfrB (NCGM1900_2753), NCGM1900_5621.
  Heme => Heme O. Heme + H2O + trans,trans-Farnesyl diphosphate <=> Heme O + Diphosphate (R07411, EC 2.5.1.141). Catalysed by heme o synthase: ctaB (NCGM1900_0105), cyoE (NCGM1900_5251).
  Heme O => Heme A. Heme O + H2O + 2 Acceptor <=> Heme A + 2 Reduced acceptor (R07412, EC 1.17.99.9). Catalysed by heme a synthase: ctaA (NCGM1900_0104).
  Heme => Biliverdin-IX-delta + Fe2+. Heme + 3 Reduced acceptor + 3 Oxygen <=> Biliverdin-IX-delta + CO + Fe2+ + 3 Acceptor + 3 H2O (R11816, EC 1.14.99.58). Catalysed by heme oxygenase (biliverdin-IX-beta and delta-forming): nemO (NCGM1900_2097); heme oxygenase (biliverdin-IX-beta and delta-forming): NCGM1900_2217.
  Heme => Biliverdin-IX-beta + Fe2+. Heme + 3 Reduced acceptor + 3 Oxygen <=> Biliverdin-IX-beta + CO + Fe2+ + 3 Acceptor + 3 H2O (R11817, EC 1.14.99.58). Catalysed by heme oxygenase (biliverdin-IX-beta and delta-forming): nemO; heme oxygenase (biliverdin-IX-beta and delta-forming): NCGM1900_2217.
  Dihydro-heme d1 => Heme d1. Dihydro-heme d1 + Acceptor <=> Heme d1 + Reduced acceptor (R12698). Catalysed by dihydro-heme d1 dehydrogenase: nirN (NCGM1900_0521).
  Cob(I)alamin => Cobamide coenzyme. ATP + Cob(I)alamin <=> Triphosphate + Cobamide coenzyme (R01492, EC 2.5.1.17). Catalysed by cob(I)alamin adenosyltransferase: NCGM1900_2228; cob(I)alamin adenosyltransferase: cobO.
  Cobinamide => Adenosyl cobinamide. ATP + Cobinamide <=> Triphosphate + Adenosyl cobinamide (R07268, EC 2.5.1.17). Catalysed by cob(I)alamin adenosyltransferase: NCGM1900_2228; cob(I)alamin adenosyltransferase: cobO.

Modules complete in this genome:
  Heme biosynthesis, plants and bacteria, glutamate => heme (M00121)
  Cobalamin biosynthesis, cobyrinate a,c-diamide => cobalamin (M00122)
  Siroheme biosynthesis, glutamyl-tRNA => siroheme (M00846)
